Aminobenzoate degradation in Actinomyces radicidentis
Subsystem of 111015.3 (emmamglass/ProbioticsAndWomensHealth), a genome-scale metabolic model of Actinomyces radicidentis. It holds 5 reactions and 5 genes.
The model file names no subsystems; reactions are grouped by the subsystem or pathway that their identifiers have in BiGG, VMH, KEGG or MetaCyc, so a group may be only a fragment of its pathway.
Gene identifiers with a prefix, such as lagg:B0E33_10030, appear to be sequence matches in KEGG and can belong to other species.

1. nitrosobenzene:NADP+ oxidoreductase (rxn31962_c), EC 1.7.1.-
   Nitrobenzol + NADPH + H+ ⇌ Nitrosobenzene + H2O + NADP  (cytosol)
   Genes: ag:AAK26512

2. hydroxylaminobenzene:NADP+ oxidoreductase (rxn32220_c), EC 1.7.1.-
   NADPH + H+ + Nitrosobenzene ⇌ N-Hydroxyarylamine + NADP  (cytosol)
   Genes: ag:AAK26512

3. Acylamide aminohydrolase (rxn03869_c), EC 3.5.1.4
   Benzamide + H2O → NH3 + Benzoate  (cytosol)
   Genes: lagg:B0E33_10030 or vei:Veis_0353

4. Benzoyl phosphate phosphohydrolase (rxn01034_c), EC 3.6.1.7
   Benzoyl phosphate + H2O → Phosphate + H+ + Benzoate  (cytosol)
   Genes: ard:AXF14_07830

5. 4-Hydroxybenzoate Carboxy-Lyase (Phenol-Forming) (rxn00921_c), EC 4.1.1.61
   4-Hydroxybenzoate + H+ → Phenol + CO2  (cytosol)
   Genes: izh:FEM41_02370